Novobiocin biosynthesis - Streptomyces sp. CCM_MD2014
KEGG pathway strd00401
Organism: Streptomyces sp. CCM_MD2014 (Prokaryotes > Bacteria > Actinomycetota > Streptomyces)
Projected from a reference pathway through KEGG orthologs, so not all of it need apply to this organism.
Class: Metabolism > Biosynthesis of other secondary metabolites

## Reactions
* L-Tyrosine <=> 3-(4-Hydroxyphenyl)pyruvate. L-Tyrosine + 2-Oxoglutarate <=> 3-(4-Hydroxyphenyl)pyruvate + L-Glutamate (R00734, EC 2.6.1.1, 2.6.1.9). Catalysed by aspartate aminotransferase: NI25_15810; histidinol-phosphate aminotransferase: NI25_26855, NI25_19475, NI25_28905, NI25_29915.
* Prephenate => 3-(4-Hydroxyphenyl)pyruvate. Prephenate + NAD+ <=> 3-(4-Hydroxyphenyl)pyruvate + CO2 + NADH + H+ (R01728, EC 1.3.1.12). Catalysed by prephenate dehydrogenase: NI25_30415.
